253.52 (emmamglass/ProbioticsAndWomensHealth): Biosynthesis of 12-, 14- and 16-membered macrolides
Organism: Chryseobacterium indologenes
4 reactions and 1 gene.
The model file names no subsystems; reactions are grouped by the subsystem or pathway that their identifiers have in BiGG, VMH, KEGG or MetaCyc, so a group may be only a fragment of its pathway.
The model names genes by KEGG entries, such as sma:SAVERM_943. These are probably homologs, not this organism's own genes.

1. R06483
   Isobutyryl-CoA + 9 NADPH + 21 H+ + 7 Malonyl-CoA + 5 L-methylmalonyl-CoA ⇌ 6,8a-Seco-6,8a-deoxy-5-oxoavermectin ''1b'' aglycone + 6 H2O + 9 NADP + 13 CoA + 12 CO2  (cytosol)
   Genes: sma:SAVERM_943

2. R06482
   9 NADPH + 21 H+ + 7 Malonyl-CoA + Isobutyryl-CoA + 5 L-methylmalonyl-CoA ⇌ 6,8a-Seco-6,8a-deoxy-5-oxoavermectin ''2b'' aglycone + 5 H2O + 9 NADP + 13 CoA + 12 CO2  (cytosol)
   Genes: sma:SAVERM_943

3. R06480
   2-Methylbutyryl-CoA + 9 NADPH + 21 H+ + 7 Malonyl-CoA + 5 L-methylmalonyl-CoA ⇌ 6,8a-Seco-6,8a-deoxy-5-oxoavermectin ''2a'' aglycone + 5 H2O + 9 NADP + 13 CoA + 12 CO2  (cytosol)
   Genes: sma:SAVERM_943

4. R06481
   9 NADPH + 21 H+ + 7 Malonyl-CoA + 2-Methylbutyryl-CoA + 5 L-methylmalonyl-CoA ⇌ 6,8a-Seco-6,8a-deoxy-5-oxoavermectin ''1a'' aglycone + 6 H2O + 9 NADP + 13 CoA + 12 CO2  (cytosol)
   Genes: sma:SAVERM_943